A KEGG organism pathway
Organism: Methanobacterium sp. MZ-A1 (Prokaryotes > Archaea > Methanobacteriota > Methanobacterium)
Projected from a reference pathway through KEGG orthologs, so not all of it need apply to this organism.

[Reactions]
  3-Phospho-D-glycerate => 3-Phospho-D-glyceroyl phosphate. ATP + 3-Phospho-D-glycerate <=> ADP + 3-Phospho-D-glyceroyl phosphate (R01512, EC 2.7.2.3). Catalysed by phosphoglycerate kinase: BK008_06565.
  3-Phospho-D-glyceroyl phosphate => D-Glyceraldehyde 3-phosphate. D-Glyceraldehyde 3-phosphate + Orthophosphate + NAD+ <=> 3-Phospho-D-glyceroyl phosphate + NADH + H+ (R01061, EC 1.2.1.59). Catalysed by glyceraldehyde-3-phosphate dehydrogenase (NAD(P)+) (phosphorylating): BK008_07445.
  3-Phospho-D-glyceroyl phosphate => D-Glyceraldehyde 3-phosphate. D-Glyceraldehyde 3-phosphate + Orthophosphate + NADP+ <=> 3-Phospho-D-glyceroyl phosphate + NADPH + H+ (R01063, EC 1.2.1.59). Catalysed by glyceraldehyde-3-phosphate dehydrogenase (NAD(P)+) (phosphorylating): BK008_07445.
  D-Glyceraldehyde 3-phosphate <=> Glycerone phosphate (R01015, EC 5.3.1.1). Catalysed by triosephosphate isomerase (TIM): BK008_06560.
  Oxaloacetate => (S)-Malate. (S)-Malate + NAD+ <=> Oxaloacetate + NADH + H+ (R00342, EC 1.1.1.37). Catalysed by malate dehydrogenase: BK008_01575.

[Other genes on the map]
  BK008_11850: ribose 5-phosphate isomerase

The pathway described above: Carbon fixation in photosynthetic organisms - Methanobacterium sp. MZ-A1
KEGG pathway metn00710
Class: Metabolism > Energy metabolism
